Ubiquinone and other terpenoid-quinone biosynthesis in Gardnerella vaginalis JCP7275
Subsystem of 1261057.4 (emmamglass/Gardnerella_Pangenome), a genome-scale metabolic model of Gardnerella vaginalis JCP7275. It holds 7 reactions and 4 genes.
The model file names no subsystems; reactions are grouped by the subsystem or pathway that their identifiers have in BiGG, VMH, KEGG or MetaCyc, so a group may be only a fragment of its pathway.
Gene identifiers with a prefix, such as gvh:HMPREF9231_0993, appear to be sequence matches in KEGG and can belong to other species.

1. rxn04673 (rxn04673_c), EC 2.5.1.-
   1-4-Dihydroxy-2-naphthoate + Phytyl diphosphate => Demethylphylloquinone + CO2 + PPi + 2 H+  (cytosol)
   Genes: gvh:HMPREF9231_0993

2. rxn04674 (rxn04674_c), EC 2.1.1.163
   S-Adenosyl-L-methionine + Demethylphylloquinone => Vitamin K1 + S-Adenosyl-homocysteine + H+  (cytosol)
   Genes: mbar:MSBR2_2594

3. R08774 (rxn15783_c), EC 2.1.1.201
   2-Polyprenyl-6-methoxy-1,4-benzoquinone + S-Adenosyl-L-methionine <=> 2-Polyprenyl-3-methyl-6-methoxy-1,4-benzoquinone + S-Adenosyl-homocysteine + H+  (cytosol)
   Genes: mbar:MSBR2_2594

4. S-Adenosyl-L-Methione:Demethylmenaquinone Methyltransferase (rxn06831_c), EC 2.1.1.163
   S-Adenosyl-L-methionine + 2dmmq7 <=> mql7 + S-Adenosyl-homocysteine + H+  (cytosol)
   Genes: mbar:MSBR2_2594

5. S-adenosyl-L-methione:demethylmenaquinol methyltransferase (rxn16584_c), EC 2.1.1.163
   Demethylmenaquinol + S-Adenosyl-L-methionine <=> Menaquinol + S-Adenosyl-homocysteine + H+  (cytosol)
   Genes: mbar:MSBR2_2594

6. Tyrosine Transaminase (rxn37937_c), EC 2.6.1.1, 2.6.1.5, 2.6.1.57
   2-Oxoglutarate + L-Tyrosine <=> L-Glutamate + p-hydroxyphenylpyruvate  (cytosol)
   Genes: gvg:HMPREF0421_21299 or gvg:HMPREF0421_20325

7. rxn03397_c, EC 2.1.1.201
   2-Octaprenyl-6-methoxy-1,4-benzoquinone + S-Adenosyl-L-methionine => 2-Octaprenyl-3-methyl-6-methoxy-1,4-benzoquinone + S-Adenosyl-homocysteine + H+  (cytosol)
   Genes: mbar:MSBR2_2594

Genes: gvh:HMPREF9231_0993, gvg:HMPREF0421_21299, gvg:HMPREF0421_20325, mbar:MSBR2_2594